Biosynthesis of unsaturated fatty acids - Erwinia pyrifoliae Ep1/96
KEGG pathway epy01040
Organism: Erwinia pyrifoliae Ep1/96 (Prokaryotes > Bacteria > Enterobacteria > Erwinia)
Derived from the reference map by orthology, which does not show that the pathway is active here.
Class: Metabolism > Lipid metabolism

Reactions:
Palmitoyl-CoA => Hexadecanoic acid. Palmitoyl-CoA + H2O <=> CoA + Hexadecanoic acid (R01274, EC 3.1.2.2, 3.1.2.20, 3.1.2.-). Catalysed by acyl-CoA thioesterase I: tesA (EpC_25580); acyl-CoA thioesterase II: tesB (EpC_26030); acyl-CoA thioesterase: EpC_16640.
